One subsystem of Latilactobacillus_curvatus_ELA204100__testmultiplegenomes.RAST.fbamodel (TheMEMOLab/SalmonMicrobialGenomeAtlas_SMGA), a genome-scale metabolic model of Latilactobacillus curvatus: 5 reactions and 6 genes.
The model file names no subsystems; reactions are grouped by the subsystem or pathway that their identifiers have in BiGG, VMH, KEGG or MetaCyc, so a group may be only a fragment of its pathway.

reaction | equation | compartment | EC | gene rule | PMID
propanoyl CoA formate C propanoyltransferase | CoA + 2-Oxobutyrate <=> Formate + Propionyl-CoA | cytosol_0 | 2.3.1.-, 2.3.1.54 | Latilactobacillus_curvatus_ELA204100__testmultiplegenomes.RAST.CDS.644 | -
propanoyl CoA phosphate propanoyltransferase | Phosphate + Propionyl-CoA <=> CoA + Propionyl phosphate | cytosol_0 | 2.3.1.-, 2.3.1.222, 2.3.1.8 | Latilactobacillus_curvatus_ELA204100__testmultiplegenomes.RAST.CDS.248 | -
glycerone phosphate phosphate lyase methylglyoxal forming | Glycerone-phosphate => Phosphate + 2-Oxopropanal | cytosol_0 | 4.2.3.3 | Latilactobacillus_curvatus_ELA204100__testmultiplegenomes.RAST.CDS.431 | -
Propane-1,3-diol:NAD+ 1-oxidoreductase | NADH + H+ + Propanal <=> NAD + Optal | cytosol_0 | 1.1.1.1, 1.1.1.202 | Latilactobacillus_curvatus_ELA204100__testmultiplegenomes.RAST.CDS.992 or Latilactobacillus_curvatus_ELA204100__testmultiplegenomes.RAST.CDS.593 or Latilactobacillus_curvatus_ELA204100__testmultiplegenomes.RAST.CDS.1151 | -
Malonyl CoA pyruvate carboxytransferase | Acetyl-CoA + Oxaloacetate => Malonyl-CoA + Pyruvate | cytosol_0 | 2.1.3.1 | unknown gene | -

Genes: Latilactobacillus_curvatus_ELA204100__testmultiplegenomes.RAST.CDS.644, Latilactobacillus_curvatus_ELA204100__testmultiplegenomes.RAST.CDS.431, Latilactobacillus_curvatus_ELA204100__testmultiplegenomes.RAST.CDS.248, Latilactobacillus_curvatus_ELA204100__testmultiplegenomes.RAST.CDS.992, Latilactobacillus_curvatus_ELA204100__testmultiplegenomes.RAST.CDS.593, Latilactobacillus_curvatus_ELA204100__testmultiplegenomes.RAST.CDS.1151

Subsystem: Propanoate metabolism